# Cardiolipin Biosynthesis CL(14:0(3-OH)/14:0(3-OH)/14:0(3-OH)/14:0(3-OH)) (SMP0671649)

Organism: Escherichia coli DORA_B_14
Category: Metabolite Pathway / Metabolic

## Summary
Phospholipids are membrane components in E. coli. The major phospholipids of E. coli are phosphatidylethanolamine, phosphatidylglycerol, and cardiolipin. All phospholipids contain sn-glycerol-3-phosphate esterified with fatty acids at the sn-1 and sn-2 positions. The reaction starts from a glycerone phosphate (dihydroxyacetone phosphate) produced in glycolysis. The glycerone phosphate is transformed into an sn-glycerol 3-phosphate (glycerol 3 phosphate) by NADPH-driven glycerol-3-phosphate dehydrogenase. sn-Glycerol 3-phosphate is transformed to a 1-acyl-sn-glycerol 3-phosphate (lysophosphatidic acid). This can be achieved by an sn-glycerol-3-phosphate acyltransferase that interacts either with a long-chain acyl-CoA or with an acyl-[acp]. The 1-acyl-sn-glycerol 3-phosphate is transformed into a 1,2-diacyl-sn-glycerol 3-phosphate (phosphatidic acid) through a 1-acylglycerol-3-phosphate O-acyltransferase. This compound is then converted into a CPD-diacylglycerol through a CTP phosphatidate cytididyltransferase. CPD-diacylglycerol can be transformed either into an L-1-phosphatidylserine or an L-1-phosphatidylglycerol-phosphate through a phosphatidylserine synthase or a phosphatidylglycerophosphate synthase, respectively. The L-1-phosphatidylserine transforms into L-1-phosphatidylethanolamine through a phosphatidylserine decarboxylase. On the other hand, L-1-phosphatidylglycerol-phosphate gets transformed into an L-1-phosphatidyl-glycerol through a phosphatidylglycerophosphatase. These 2 products combine to produce a cardiolipin and an ethanolamine. The L-1 phosphatidyl-glycerol can also interact with cardiolipin synthase resulting in a glycerol and a cardiolipin.

## References
PMID 8041620, PMID 9278503, PMID 16738553, PMID 10074094, PMID 6251087, PMID 6997313, PMID 1557036, PMID 2995358, PMID 2002065, PMID 9205837, PMID 3042771, PMID 7610040, PMID 3003065, PMID 8195097, PMID 9097040, PMID 2846511, PMID 8940025